138677.3 (emmamglass/PATHGENN): Amino sugar and nucleotide sugar metabolism
Organism: Chlamydia pneumoniae J138
7 reactions and 6 genes.
The model file names no subsystems; reactions are grouped by the subsystem or pathway that their identifiers have in BiGG, VMH, KEGG or MetaCyc, so a group may be only a fragment of its pathway.
The model names genes by KEGG entries, such as hhd:HBHAL_2473. These are probably homologs, not this organism's own genes.

reaction | equation | compartment | EC | gene rule | PMID
chitobiose N-acetylglucosaminohydrolase | Chitobiose + H2O <=> 2 N-Acetyl-beta-D-glucosamine | cytosol | 3.2.1.52 | hhd:HBHAL_2473 | -
UDP-N-acetylmuramate:NADP+ oxidoreductase | NADP + UDP-MurNAc <=> NADPH + H+ + UDP-N-acetylglucosamine enolpyruvate | cytosol | 1.1.1.158, 1.3.1.98 | cpa:CP_0867 | -
UDP-N-acetylmuramate:NADP+ oxidoreductase | UDP-MurNAc + NAD <=> NADH + H+ + UDP-N-acetylglucosamine enolpyruvate | cytosol | 1.1.1.158, 1.3.1.98 | cpa:CP_0867 | -
Phosphoglucosamine Mutase | D-Glucosamine phosphate <=> D-Glucosamine1-phosphate | cytosol | 5.4.2.10 | cpn:CPn0967 | -
Glucosamine-1-Phosphate N-Acetyltransferase | D-Glucosamine1-phosphate + Acetyl-CoA => CoA + H+ + N-Acetyl-D-glucosamine1-phosphate | cytosol | 2.3.1.157 | deh:cbdbA499 | -
Udp-N-Acetylglucosamine Diphosphorylase | N-Acetyl-D-glucosamine1-phosphate + UTP <=> PPi + UDP-N-acetylglucosamine | cytosol | 2.7.7.23 | cpn:CPn0856 or deh:cbdbA499 | -
Phosphoenolpyruvate:Udp-N-Acetyl-D-Glucosamine 1-Carboxyvinyl-Transferase | UDP-N-acetylglucosamine + Phosphoenolpyruvate => UDP-N-acetylglucosamine enolpyruvate + Phosphate | cytosol | 2.5.1.7 | cpn:CPn0571 | -

Genes: hhd:HBHAL_2473, cpn:CPn0856, deh:cbdbA499, cpn:CPn0571, cpa:CP_0867, cpn:CPn0967